Exchange and demand reactions in Lachnoanaerobaculum saburreum DNF00896
Subsystem of EMBL GEMs Lachnoanaerobaculum saburreum DNF00896, a genome-scale metabolic model of Lachnoanaerobaculum saburreum DNF00896. It holds 150 reactions.

Boundary reactions, extracellular space, both ways: D-Glucose; H2O; H+; Bicarbonate; L-Leucine; L-Alanine; Chloride; 5-Dehydro-D-gluconate; 6-Phospho-D-gluconate; Dextrin; L-Arabinose; Acetoacetate; Acetaldehyde; N-Acetyl-D-glucosamine; Choline; N-Acetylmuramate; N-Acetylneuraminate; Phosphate; Ammonium; Adenine; D-Alanyl-D-alanine; L-Asparagine; D-Alanine; L-Glutamine; Glycine; Cys-Gly; Maltose; Maltotriose; Starch n=1200 repeat units (300 repeat units amylose, 900 repeat units amylopectin, corresponds to potatoe starch); Amylose (n=300 repeat units, alpha-1,4-glc); D Arabinose; Fe3+; L-Lysine; Ornithine; Potassium; L-Proline; Cellobiose; Methanol; Alpha Methyl D glucoside; Beta Methylglucoside; Butyrate (n-C4:0); Benzoate; Calcium; 1,5-Diaminopentane; Cellulose (n=6 repeating units); Choline sulfate; Citrate; Magnesium; Mn2+; Co2+; Zinc; Succinate; Formate; CMP; CO2; Coenzyme A; Carbon monoxide; Cu2+; O2; L-Glutamate; Cytidine; Dihydroxyacetone; D-Lactate; Deoxyribose; D-Serine; DTMP; D-Galacturonate; Ethanol; Fe2+; Enterochelin; Fe-enterobactin; Folate; D-Fructose; L-Fucose; Sn-Glycero-3-phosphoethanolamine; D-Galactose; Galactitol; D-Glucosamine; Reduced glutathione; D-Gluconate; Beta-1,3/1,4-glucan (Barley, n=6, Glc beta1->3,4 Glc); Beta-1,3/1,4-glucan (Barley, n=4, Glc beta1->3,4 Glc); Glycine betaine; Glycogen (n=1500 repeat units) (glc alpha 1,4/6 glc); Oxidized glutathione; Hydrogen peroxide; Guanine; Hydrogen sulfide; L-Histidine; Hypoxanthine; Hexanoate (n-C6:0); Indole 3 acetaldehyde; L-Idonate; L-Isoleucine; Lactose; L-Lactate; Laminaribiose; Maltohexaose; D-Mannose 1-phosphate; D-Mannose 6-phosphate; Two linked disacharide pentapeptide murein units (uncrosslinked, middle of chain); Two disacharide linked murein units, pentapeptide crosslinked tetrapeptide (A2pm->D-ala) (middle of chain); Two disacharide linked murein units, pentapeptide corsslinked tripeptide (A2pm->A2pm) (middle of chain); Three linked disacharide pentapeptide murein units (uncrosslinked, middle of chain); Three disacharide linked murein units (pentapeptide crosslinked tetrapeptide (A2pm->D-ala) tetrapeptide corsslinked tetrapeptide (A2pm->D-ala)) (middle of chain); Two disacharide linked murein units, tetrapeptide corsslinked tetrapeptide (A2pm->D-ala) (middle of chain); Three disacharide linked murein units (tetrapeptide crosslinked tetrapeptide (A2pm->D-ala) & tetrapeptide corsslinked tetrapeptide (A2pm->D-ala)) (middle of chain); Two linked disacharide pentapeptide and tetrapeptide murein units (uncrosslinked, middle of chain); Two linked disacharide tetrapeptide murein units (uncrosslinked, middle of chain); Two linked disacharide tetrapeptide and tripeptide murein units (uncrosslinked, middle of chain); Two linked disacharide pentapeptide and tripeptide murein units (uncrosslinked, middle of chain); Melibiose; L-Methionine; L methionine R oxide; Molybdate; Undecaprenyl-diphospho-N-acetylmuramoyl-(N-acetylglucosamine)-L-ala-D-glu-meso-2,6-diaminopimeloyl-D-ala-D-ala; Undecaprenyl diphosphate; Nitrous oxide; NMN; UMP; N Ribosylnicotinamide C11H15N2O5; Nitrate; Nitric oxide; Undecaprenyl diphosphate galactose-rhamnose-mannose-abequose-acetyl; Phthiocerol dimycocerosate A (Mtb); (R)-Pantothenate; Putrescine; Pullulan (n=1200 repeat units, alpha-1,4 and alph-1,6 bounds); Sulfate; Urate; L-Valine; Raffinose; Ribitol; Urea; D-Ribose; D-Sorbitol; Sulfur; Sucrose; L-tartrate; Tetradecenoate (n-C14:1); Undecaprenyl phosphate; Xanthine; Xanthosine; Xylotriose; Xylobiose.

Boundary reactions, cytosol, leaves the system: 4-Hydroxy-benzyl alcohol; 5'-deoxyribose; Molybdate; (2R,4S)-2-methyl-2,3,3,4-tetrahydroxytetrahydrofuran; Siroheme.